iCEL1314 (WalhoutLab/eFPA): Histone modification
Organism: an organism or community that the file does not name
11 reactions and 34 genes.

reaction | equation | compartment | EC | gene rule | PMID
RC03875 | S-Adenosyl-L-methionine + Histone-L-Lysine -> H+ + S-Adenosyl-L-homocysteine + Histone N6-methyl-L-lysine | cytosol | 2.1.1.43 | (set-16 or lin-59 or (met-1 or set-12) or set-2 or met-2 or set-11 or mes-2 or set-23 or (dot-1.1 or dot-1.2 or dot-1.3 or dot-1.4 or dot-1.5) or set-4 or set-1) or (set-13 or set-15 or set-21 or set-32 or set-33 or set-6) | -
RC04866 | S-Adenosyl-L-methionine + Histone N6-methyl-L-lysine -> H+ + S-Adenosyl-L-homocysteine + Histone N6,N6-dimethyl-L-lysine | cytosol | 2.1.1.43 | (set-16 or lin-59 or (met-1 or set-12) or set-2 or met-2 or set-11 or mes-2 or set-23 or (dot-1.1 or dot-1.2 or dot-1.3 or dot-1.4 or dot-1.5) or set-4 or set-1) or (set-13 or set-15 or set-21 or set-32 or set-33 or set-6) | -
RC04867 | S-Adenosyl-L-methionine + Histone N6,N6-dimethyl-L-lysine -> H+ + S-Adenosyl-L-homocysteine + Histone N6,N6,N6-trimethyl-L-lysine | cytosol | 2.1.1.43 | (set-16 or lin-59 or (met-1 or set-12) or set-2 or met-2 or set-11 or mes-2 or set-23 or (dot-1.1 or dot-1.2 or dot-1.3 or dot-1.4 or dot-1.5) or set-4 or set-1) or (set-13 or set-15 or set-21 or set-32 or set-33 or set-6) | -
DMN0057 | Histone N6,N6,N6-trimethyl-L-lysine -> | cytosol | - | NA | -
RC09510 | 2-Oxoglutarate + O2 + Histone N6,N6-dimethyl-L-lysine -> CO2 + Histone N6-methyl-L-lysine + Succinate + Formaldehyde | cytosol | 1.14.11.27 | jhdm-1 | -
RC09511 | 2-Oxoglutarate + O2 + Histone N6-methyl-L-lysine -> CO2 + Histone-L-Lysine + Succinate + Formaldehyde | cytosol | 1.14.11.27 | jhdm-1 | -
RC03552 | Acetyl-CoA + Histone-L-Lysine <-> H+ + CoA + Histone N6-acetyl-L-lysine | cytosol | 2.3.1.48 | ((C49F5.5 or cbp-1) or lsy-12 or mys-1 or oga-1 or hat-1 or elpc-3 or mys-2 or pcaf-1) or mys-4 | -
SNK0070 | Histone N6-acetyl-L-lysine -> | cytosol | - | NA | -
SNK0071 | Histone-L-Lysine -> | cytosol | - | NA | -
SNK0036 | Histone N6-methyl-L-lysine -> | cytosol | - | NA | -
SNK0056 | Histone N6,N6-dimethyl-L-lysine -> | cytosol | - | NA | -

Genes: set-16, lin-59, met-1, set-12, set-2, met-2, set-11, mes-2, set-23, dot-1.1, dot-1.2, dot-1.3, dot-1.4, dot-1.5, set-4, set-1, set-13, set-15, set-21, set-32, set-33, set-6, C49F5.5, cbp-1, lsy-12, mys-1, oga-1, hat-1, elpc-3, mys-2, pcaf-1, mys-4, jhdm-1, NA